Reduced_model_CF_ZeLa_P4_Bio145 (LewisLabUCSD/iCHO3K): FRUCTOSE AND MANNOSE METABOLISM
Organism: an organism or community that the file does not name
19 reactions and 25 genes.

1. Fucokinase, EC 2.7.1.52
   atp c10h12n5o13p3 + l-fucose → H+ + adp c10h12n5o10p2 + l-fucose 1-phosphate  (cytosol)
   Genes: Fcsk

2. fucose-1-phosphate guanylyltransferase, EC 2.7.7.30
   H+ + gtp c10h12n5o14p3 + l-fucose 1-phosphate ⇌ diphosphate + gdp-l-fucose  (cytosol)
   Genes: Fpgt

3. hexokinase (D-mannose:ATP), EC 2.7.1.1, 2.7.1.7
   atp c10h12n5o13p3 + d-mannose → H+ + adp c10h12n5o10p2 + d-mannose 6-phosphate  (cytosol)
   Genes: Gck or Hk1 or Hk2 or Hk3 or Hkdc1

4. mannose-6-phosphate isomerase, EC 5.3.1.8
   d-mannose 6-phosphate ⇌ d-fructose 6-phosphate  (cytosol)
   Genes: Mpi

5. phosphofructokinase (UTP-dependent)
   Uridine 5'-triphosphate + d-fructose 6-phosphate → H+ + d-fructose 1,6-bisphosphate + udp c9h11n2o12p2  (cytosol)
   Genes: Pfkp or Pfkl or Pfkm or (Pfkp and Pfkl) or (Pfkp and Pfkm) or (Pfkm and Pfkl)

6. 6-phosphofructo-2-kinase, EC 2.7.1.105
   atp c10h12n5o13p3 + d-fructose 6-phosphate → H+ + adp c10h12n5o10p2 + d fructose 2 6 bisphosphate c6h10o12p2  (cytosol)
   Genes: Pfkfb1 or Pfkfb3 or Pfkfb4 or Pfkfb2

7. Fructose-2,6-bisphosphate 2-phosphatase, EC 3.1.3.46
   h2o + d fructose 2 6 bisphosphate c6h10o12p2 → phosphate + d-fructose 6-phosphate  (cytosol)
   Genes: Pfkfb1 or Pfkfb3 or Pfkfb4 or Pfkfb2 or Tigar

8. phosphomannomutase, EC 5.4.2.8
   d-mannose 1-phosphate ⇌ d-mannose 6-phosphate  (cytosol)
   Genes: Pmm2 or Pmm1

9. mannose-1-phosphate guanylyltransferase (GDP), EC 2.7.7.22
   H+ + gdp c10h12n5o11p2 + d-mannose 1-phosphate → phosphate + gdp-d-mannose  (cytosol)
   Genes: Gmppa or Gmppb

10. GDP-D-mannose dehydratase, EC 4.2.1.47
   gdp-d-mannose → h2o + gdp-4-dehydro-6-deoxy-d-mannose  (cytosol)
   Genes: Gmds

11. GTP:alpha-D-mannose-1-phosphate guanylyltransferase Fructose and mannose metabolism EC:2.7.7.13
   H+ + gtp c10h12n5o14p3 + d-mannose 1-phosphate → diphosphate + gdp-d-mannose  (cytosol)
   Genes: Gmppa or Gmppb

12. Glycolysis / Glyconeogenesis EC:2.7.1.1
   itp c10h11n4o14p3 + d-mannose → H+ + idp c10h11n4o11p2 + d-mannose 6-phosphate  (cytosol)
   Genes: Hk1 or Hk2 or Hk3

13. Glycolysis / Glyconeogenesis EC:2.7.1.1
   datp c10h12n5o12p3 + d-mannose → H+ + dadp c10h12n5o9p2 + d-mannose 6-phosphate  (cytosol)
   Genes: Hk1 or Hk2 or Hk3

14. D-sorbitol reductase, EC 1.1.1.19, 1.1.1.2, 1.1.1.21
   H+ + NADPH + d-glucose → NADP+ + Sorbitol  (cytosol)
   Genes: Akr1a1 or Akr1b1

15. D-sorbitol dehydrogenase (D-fructose producing), EC 1.1.1.14, 1.1.1.15
   NAD+ + Sorbitol → H+ + NADH + d-fructose  (cytosol)
   Genes: Sord

16. hexokinase (D-fructose:ATP), EC 2.7.1.1, 2.7.1.4
   atp c10h12n5o13p3 + d-fructose → H+ + adp c10h12n5o10p2 + d-fructose 6-phosphate  (cytosol)
   Genes: Gck or Hk1 or Hk2 or Hk3 or Hkdc1

17. Glycolysis / Glyconeogenesis EC:2.7.1.1
   itp c10h11n4o14p3 + d-fructose → H+ + d-fructose 6-phosphate + idp c10h11n4o11p2  (cytosol)
   Genes: Hk1 or Hk2 or Hk3

18. Glycolysis / Glyconeogenesis EC:2.7.1.1
   datp c10h12n5o12p3 + d-fructose → H+ + d-fructose 6-phosphate + dadp c10h12n5o9p2  (cytosol)
   Genes: Hk1 or Hk2 or Hk3

19. triokinase, EC 2.7.1.28
   atp c10h12n5o13p3 + d-glyceraldehyde → H+ + adp c10h12n5o10p2 + glyceraldehyde 3-phosphate  (cytosol)
   Genes: Tkfc

Genes: Pfkp, Pfkl, Pfkm, Fpgt, Pfkfb1, Pfkfb3, Pfkfb4, Pfkfb2, Tigar, Fcsk, Gmds, Gck, Hk1, Hk2, Hk3, Hkdc1, Gmppa, Gmppb, Mpi, Pmm2, Pmm1, Sord, Akr1a1, Akr1b1, Tkfc